Benzoxazinoid biosynthesis in Candidatus Moranella endobia PCVAL
Subsystem of Path2Models BMID000000142445, a genome-scale metabolic model of Candidatus Moranella endobia PCVAL. It holds 1 reaction and 1 gene.
The model assigns no subsystems; reactions are grouped by the KEGG pathway of their KEGG reaction, so a group may be only a fragment of its pathway. Arrows are two-way because the pipeline did not curate directions.

- indole + D-glyceraldehyde 3-phosphate <=> (1S,2R)-1-C-(indol-3-yl)glycerol 3-phosphate(2-) in the intracellular. (1S,2R)-1-C-(indol-3-yl)glycerol 3-phosphate D-glyceraldehyde-3-phosphate-lyase (EC 4.1.2.8, 4.2.1.20), encoded by MPC_425. KEGG R02340.